metaCycRxns (SysBioChalmers/RAVEN): 4-hydroxybenzoate biosynthesis I (eukaryotes)
Organism: an organism or community that the file does not name
5 reactions.

1. L-Tyrosine:2-oxoglutarate aminotransferase, EC 2.6.1.27, 2.6.1.5, 2.6.1.57
   2-Oxoglutarate + L-Tyrosine <=> L-Glutamate + p-hydroxyphenylpyruvate

2. 4-hydroxyphenyllactate:NAD+ oxidoreductase, EC 1.1.1.110
   NADH + p-hydroxyphenylpyruvate + H+ => (R)-3-(4-Hydroxyphenyl)lactate + NAD

3. RXN-19897, EC 2.8.3.17
   (R)-3-(4-Hydroxyphenyl)lactate + 4-Coumaroyl-CoA <=> 4-Coumarate + (2R)-2-hydroxy-3-(4-hydroxyphenyl)propanoyl-CoA

4. RXN-8871
   4-Coumarate + H2O => p-Hydroxybenzaldehyde + Acetate
   Evidence: PMID 12423881

5. 4-hydroxybenzaldehyde:NAD+ oxidoreductase, EC 1.2.1.64
   p-Hydroxybenzaldehyde + NAD + H2O => 4-Hydroxybenzoate + NADH + 2 H+